# Glycolysis / Gluconeogenesis - Methylomonas sp. DH-1
KEGG pathway mdh00010
Organism: Methylomonas sp. DH-1 (Prokaryotes > Bacteria > other Gammaproteobacteria > Methylomonas)
Projected from a reference pathway through KEGG orthologs, so not all of it need apply to this organism.
Only part of this genome's gene assignments is listed here.
Class: Metabolism > Carbohydrate metabolism

## Glycolysis, core module involving three-carbon compounds (module M00002, complete in this genome)
1) Glycerone phosphate <=> D-Glyceraldehyde 3-phosphate. D-Glyceraldehyde 3-phosphate <=> Glycerone phosphate (R01015, EC 5.3.1.1). Catalysed by triosephosphate isomerase (TIM): AYM39_05105.
2) D-Glyceraldehyde 3-phosphate <=> 3-Phospho-D-glyceroyl phosphate. D-Glyceraldehyde 3-phosphate + Orthophosphate + NAD+ <=> 3-Phospho-D-glyceroyl phosphate + NADH + H+ (R01061, EC 1.2.1.12). Catalysed by glyceraldehyde 3-phosphate dehydrogenase (phosphorylating): AYM39_17740.
3) 3-Phospho-D-glyceroyl phosphate <=> 3-Phospho-D-glycerate. ATP + 3-Phospho-D-glycerate <=> ADP + 3-Phospho-D-glyceroyl phosphate (R01512, EC 2.7.2.3). Catalysed by phosphoglycerate kinase: AYM39_03820.
4) 3-Phospho-D-glycerate <=> 2-Phospho-D-glycerate. 2-Phospho-D-glycerate <=> 3-Phospho-D-glycerate (R01518, EC 5.4.2.12). Catalysed by 2,3-bisphosphoglycerate-independent phosphoglycerate mutase: AYM39_13505.
5) 2-Phospho-D-glycerate <=> Phosphoenolpyruvate. 2-Phospho-D-glycerate <=> Phosphoenolpyruvate + H2O (R00658, EC 4.2.1.11). Catalysed by enolase 1/2/3: eno (AYM39_04450).
6) Phosphoenolpyruvate => Pyruvate. Reaction R00200.

## Pyruvate oxidation, pyruvate => acetyl-CoA (module M00307, complete in this genome)
1) Pyruvate + Thiamin diphosphate => 2-(alpha-Hydroxyethyl)thiamine diphosphate. Pyruvate + Thiamin diphosphate <=> 2-(alpha-Hydroxyethyl)thiamine diphosphate + CO2 (R00014, EC 1.2.4.1). Catalysed by pyruvate dehydrogenase E1 component: aceE (AYM39_19380).
2) 2-(alpha-Hydroxyethyl)thiamine diphosphate + Enzyme N6-(lipoyl)lysine <=> [Dihydrolipoyllysine-residue acetyltransferase] S-acetyldihydrolipoyllysine + Thiamin diphosphate (R03270, EC 1.2.4.1). Catalysed by pyruvate dehydrogenase E1 component: aceE.
3) [Dihydrolipoyllysine-residue acetyltransferase] S-acetyldihydrolipoyllysine <=> Acetyl-CoA + Enzyme N6-(dihydrolipoyl)lysine. Reaction R02569.
  Alternative to steps 1-3: Pyruvate => Acetyl-CoA. Pyruvate + CoA + NAD+ <=> Acetyl-CoA + CO2 + NADH + H+ (R00209, EC 1.2.1.104). Catalysed by pyruvate dehydrogenase E1 component: aceE. Alternatively: 2 Reduced ferredoxin + Acetyl-CoA + CO2 + 2 H+ <=> 2 Oxidized ferredoxin + Pyruvate + CoA (R01196, EC 1.2.7.1). Catalysed by pyruvate-ferredoxin/flavodoxin oxidoreductase: AYM39_15430. Alternatively: Pyruvate + CoA + Oxidized flavodoxin <=> Acetyl-CoA + CO2 + Reduced flavodoxin (R10866, EC 1.2.8.1). Catalysed by pyruvate-ferredoxin/flavodoxin oxidoreductase: AYM39_15430.
4) Enzyme N6-(dihydrolipoyl)lysine <=> Enzyme N6-(lipoyl)lysine. Reaction R07618.

## Glycolysis (Embden-Meyerhof pathway), glucose => pyruvate (module M00001, partly present)
1) alpha-D-Glucose => alpha-D-Glucose 6-phosphate. ATP + alpha-D-Glucose <=> ADP + alpha-D-Glucose 6-phosphate (R01786, EC 2.7.1.2). Catalysed by glucokinase: AYM39_18340. Alternatively: Polyphosphate + alpha-D-Glucose <=> Polyphosphate + alpha-D-Glucose 6-phosphate (R02189, EC 2.7.1.63). Catalysed by polyphosphate glucokinase: AYM39_21260.
2) alpha-D-Glucose 6-phosphate <=> D-Fructose 6-phosphate (R13199, EC 5.3.1.9). Catalysed by glucose-6-phosphate isomerase: pgi (AYM39_19100).
3) D-Fructose 6-phosphate => D-Fructose 1,6-bisphosphate. Reaction R00756 or R05805.
4) D-Fructose 1,6-bisphosphate <=> Glycerone phosphate + D-Glyceraldehyde 3-phosphate. Reaction R01068.
5) Glycerone phosphate <=> D-Glyceraldehyde 3-phosphate. Reaction R01015 (AYM39_05105), as in step 1 of module M00002.
6) D-Glyceraldehyde 3-phosphate <=> 3-Phospho-D-glyceroyl phosphate. Reaction R01061 (AYM39_17740), as in step 2 of module M00002.
7) 3-Phospho-D-glyceroyl phosphate <=> 3-Phospho-D-glycerate. Reaction R01512 (AYM39_03820), as in step 3 of module M00002.
8) 3-Phospho-D-glycerate <=> 2-Phospho-D-glycerate. Reaction R01518 (AYM39_13505), as in step 4 of module M00002.
9) 2-Phospho-D-glycerate <=> Phosphoenolpyruvate. Reaction R00658 (eno), as in step 5 of module M00002.
10) Phosphoenolpyruvate => Pyruvate. Reaction R00200.

## Further reactions
  D-Fructose 1,6-bisphosphate => D-Fructose 6-phosphate. D-Fructose 1,6-bisphosphate + H2O <=> D-Fructose 6-phosphate + Orthophosphate (R00762, EC 3.1.3.11). Catalysed by fructose-1,6-bisphosphatase I: AYM39_10600.
  beta-D-Glucose => beta-D-Glucose 6-phosphate. ATP + beta-D-Glucose <=> ADP + beta-D-Glucose 6-phosphate (R01600, EC 2.7.1.2). Catalysed by glucokinase: AYM39_18340.
  beta-D-Glucose => beta-D-Glucose 6-phosphate. Polyphosphate + beta-D-Glucose <=> Polyphosphate + beta-D-Glucose 6-phosphate (R02187, EC 2.7.1.63). Catalysed by polyphosphate glucokinase: AYM39_21260.
  alpha-D-Glucose 6-phosphate <=> beta-D-Glucose 6-phosphate (R02739, EC 5.3.1.9). Catalysed by glucose-6-phosphate isomerase: pgi.
  alpha-D-Glucose 6-phosphate <=> beta-D-Fructose 6-phosphate (R02740, EC 5.3.1.9). Catalysed by glucose-6-phosphate isomerase: pgi.
  Pyruvate <=> Phosphoenolpyruvate. ATP + Pyruvate + H2O <=> AMP + Phosphoenolpyruvate + Orthophosphate (R00199, EC 2.7.9.2). Catalysed by pyruvate, water dikinase: AYM39_13160.
  Ethanol <=> Acetaldehyde. Ethanol + NAD+ <=> Acetaldehyde + NADH + H+ (R00754, EC 1.1.1.1). Catalysed by alcohol dehydrogenase, propanol-preferring: AYM39_01005.
  D-Glucose 1-phosphate <=> alpha-D-Glucose 6-phosphate (R00959, EC 5.4.2.2). Catalysed by phosphoglucomutase: AYM39_20935; phosphomannomutase / phosphoglucomutase: AYM39_02995.
  Ethanol <=> Acetaldehyde. Ethanol + 2 Ferricytochrome cL <=> Acetaldehyde + 2 Ferrocytochrome cL + 2 H+ (R09127, EC 1.1.2.7). Catalysed by methanol dehydrogenase (cytochrome c) subunit 1: AYM39_15615; methanol dehydrogenase (cytochrome c) subunit 2: AYM39_15600.

## Modules complete in this genome
  Glycolysis, core module involving three-carbon compounds (M00002)
  Pyruvate oxidation, pyruvate => acetyl-CoA (M00307)
